A KEGG organism pathway
Organism: Helicobacter pylori B38 (Prokaryotes > Bacteria > Campylobacterota > Helicobacter)
Derived from the reference map by orthology, which does not show that the pathway is active here.
Only part of this genome's gene assignments is listed here.

Genes
  secA (HELPY_0578): preprotein translocase subunit SecA [K03070; EC 7.4.2.8]
  secD (HELPY_1553): preprotein translocase subunit SecD [K03072]
  secE (HELPY_1177): preprotein translocase subunit SecE [K03073]
  secF (HELPY_1552): preprotein translocase subunit SecF [K03074]
  secG (HELPY_1231): preprotein translocase subunit SecG [K03075]
  secY (HELPY_1276): preprotein translocase subunit SecY [K03076]
  lepB (HELPY_0800): signal peptidase I [K03100; EC 3.4.21.89]
  lspA (HELPY_0071): signal peptidase II [K03101; EC 3.4.23.36]
  ffh (HELPY_1126): signal recognition particle subunit SRP54 [K03106; EC 3.6.5.4]
  tatA (HELPY_0323): sec-independent protein translocase protein TatA [K03116]
  tatB (HELPY_0390): sec-independent protein translocase protein TatB [K03117]
  tatC (HELPY_0389): sec-independent protein translocase protein TatC [K03118]
  yajC (HELPY_1554): preprotein translocase subunit YajC [K03210]

The pathway described above: Protein export - Helicobacter pylori B38
KEGG pathway hpb03060
Class: Genetic Information Processing > Folding, sorting and degradation

The protein export is the active transport of proteins from the cytoplasm to the exterior of the cell, or to the periplasmic compartment in Gram-negative bacteria. The sec dependent pathway is the general protein export system that transports newly synthesized proteins into or across the cell membrane. The translocation channel is formed from a conserved trimeric membrane protein complex, called the Sec61/SecY complex. The twin-arginine translocation (Tat) pathway is another protein transport system that transports folded proteins in bacteria, archaea, and chloroplasts. Many Tat systems comprise three functionally different membrane proteins, TatA, TatB, and TatC, but TatA and TatE seem to have overlapping functions, with TatA having by far the more important role.
